Aminoacyl-tRNA biosynthesis in Azotobacter vinelandii (strain DJ / ATCC BAA-1303)
Subsystem of Path2Models BMID000000141677, a genome-scale metabolic model of Azotobacter vinelandii (strain DJ / ATCC BAA-1303). It holds 26 reactions and 49 genes.
The model assigns no subsystems; reactions are grouped by the KEGG pathway of their KEGG reaction, so a group may be only a fragment of its pathway. Arrows are two-way because the pipeline did not curate directions.

1. 10-Formyltetrahydrofolate:L-methionyl-tRNA N-formyltransferase (MNXR55425_i), EC 2.1.2.9
   (6S)-5,6,7,8-tetrahydrofolate + N-formylmethionyl-tRNA(fMet) <-> 10-formyltetrahydrofolate(2-) + Met-tRNA(Met)  (intracellular)
   Genes: Avin_00160
   KEGG R03940

2. L-Methionine:tRNAMet ligase (AMP-forming) (MNXR48613_i), EC 6.1.1.10
   H(+) + diphosphate(3-) + AMP + Met-tRNA(Met) <-> ATP + L-methionine zwitterion + tRNA(Met)  (intracellular)
   Genes: Avin_19280 or MetaCyc_GJ0M_1940_MONOMER
   KEGG R03659

3. L-Cysteine:tRNA(Cys) ligase (AMP-forming) (MNXR55176_i), EC 6.1.1.16
   H(+) + ATP + L-cysteine zwitterion + tRNA(Cys) <-> diphosphate(3-) + AMP + L-cysteinyl-tRNA(Cys)  (intracellular)
   Genes: Avin_23530 or MetaCyc_GJ0M_2352_MONOMER
   KEGG R03650

4. L-glutamate:tRNA(Glu) ligase (AMP-forming) (MNXR48752_i), EC 6.1.1.17, 6.1.1.24
   ATP + L-glutamate + tRNA(Glu) <-> diphosphate(3-) + AMP + L-glutamyl-tRNA(Glu)  (intracellular)
   Genes: Avin_20110 or MetaCyc_GJ0M_2020_MONOMER
   KEGG R05578

5. Glu-tRNA(Gln):L-glutamine amido-ligase(ADP-forming) (MNXR59559_i), EC 6.3.5.7
   H2O + ATP + L-glutamine zwitterion + L-glutamyl-tRNA(Glu) <-> 2 H(+) + ADP + L-glutamate + Gln-tRNA(Gln) + phosphate  (intracellular)
   Genes: Avin_12610 or Avin_12630 or Avin_12640 or MetaCyc_GJ0M_1261_MONOMER or MetaCyc_GJ0M_1262_MONOMER or MetaCyc_GJ0M_1263_MONOMER
   KEGG R03905

6. L-Glutamine:tRNA(Gln) ligase (AMP-forming) (MNXR35885_i), EC 6.1.1.18
   H(+) + diphosphate(3-) + AMP + Gln-tRNA(Gln) <-> ATP + L-glutamine zwitterion + tRNA(Gln)  (intracellular)
   Genes: Avin_23520 or MetaCyc_GJ0M_2351_MONOMER
   KEGG R03652

7. Asp-tRNA(Asn):L-glutamine amido-ligase (ADP-forming) (MNXR36000_i), EC 6.3.5.6
   H2O + ATP + L-glutamine zwitterion + L-aspartyl-tRNA(Asn) <-> 2 H(+) + ADP + L-glutamate + Asn-tRNA(Asn) + phosphate  (intracellular)
   Genes: Avin_12610 or Avin_12630 or Avin_12640
   KEGG R04212

8. L-Asparagine:tRNA(Asn) ligase (AMP-forming) (MNXR48605_i), EC 6.1.1.22
   H(+) + diphosphate(3-) + AMP + Asn-tRNA(Asn) <-> L-asparagine zwitterion + ATP + tRNA(Asn)  (intracellular)
   KEGG R03648

9. L-Glutamate:tRNA(Gln) ligase (AMP-forming) (MNXR59509_i), EC 6.1.1.24
   H(+) + ATP + tRNA(Gln) + L-glutamate <-> diphosphate(3-) + AMP + L-glutamyl-tRNA(Glu)  (intracellular)
   Genes: MetaCyc_GJ0M_2020_MONOMER
   KEGG R03651

10. L-Isoleucine:tRNA(Ile) ligase (AMP-forming) (MNXR48610_i), EC 6.1.1.5
   H(+) + diphosphate(3-) + AMP + L-isoleucyl-tRNA(Ile) <-> L-isoleucine zwitterion + ATP + tRNA(Ile)  (intracellular)
   Genes: Avin_11780 or MetaCyc_GJ0M_1174_MONOMER
   KEGG R03656

11. L-Histidine:tRNA(His) ligase (AMP-forming) (MNXR48609_i), EC 6.1.1.21
   H(+) + diphosphate(3-) + AMP + L-histidyl-tRNA(His) <-> L-histidine zwitterion + ATP + tRNA(His)  (intracellular)
   Genes: Avin_40280 or MetaCyc_GJ0M_4031_MONOMER
   KEGG R03655

12. L-Phenylalanine:tRNA(Ala) ligase (AMP-forming) (MNXR48614_i), EC 6.1.1.20
   H(+) + diphosphate(3-) + AMP + L-phenylalanyl-tRNA(Phe) <-> ATP + tRNA(Phe) + L-phenylalanine  (intracellular)
   Genes: Avin_20460 or Avin_20470 or MetaCyc_GJ0M_2053_MONOMER or MetaCyc_GJ0M_2054_MONOMER
   KEGG R03660

13. L-Arginine:tRNA(Arg) ligase (AMP-forming) (MNXR48603_i), EC 6.1.1.19
   2 H(+) + diphosphate(3-) + AMP + Arg-tRNA(Arg) <-> ATP + L-argininium(1+) + tRNA(Arg)  (intracellular)
   Genes: Avin_45360 or MetaCyc_GJ0M_4534_MONOMER
   KEGG R03646

14. glycine:tRNA(Gly) ligase (AMP-forming) (MNXR48608_i), EC 6.1.1.14
   H(+) + diphosphate(3-) + AMP + glycyl-tRNA(Gly) <-> glycine + ATP + tRNA(Gly)  (intracellular)
   Genes: Avin_00100 or Avin_00110 or MetaCyc_GJ0M_10_MONOMER or MetaCyc_GJ0M_11_MONOMER
   KEGG R03654

15. L-Aspartate:tRNA(Asp) ligase (AMP-forming) (MNXR55086_i), EC 6.1.1.12, 6.1.1.23
   ATP + L-aspartate(1-) + tRNA(Asp) <-> diphosphate(3-) + AMP + L-aspartyl-tRNA(Asn)  (intracellular)
   Genes: Avin_36730 or MetaCyc_GJ0M_3682_MONOMER
   KEGG R05577

16. L-Serine:tRNA(Ser) ligase (AMP-forming) (MNXR48615_i), EC 6.1.1.11
   H(+) + diphosphate(3-) + AMP + L-seryl-tRNA(Ser) <-> ATP + L-serine + tRNA(Ser)  (intracellular)
   Genes: Avin_28180 or MetaCyc_GJ0M_2822_MONOMER
   KEGG R03662

17. L-serine:tRNASec ligase (AMP-forming) (MNXR60695_i), EC 6.1.1.11
   H(+) + ATP + L-serine + tRNA(Sec) <-> diphosphate(3-) + AMP + L-seryl-tRNA(Sec)  (intracellular)
   Genes: Avin_28180 or MetaCyc_GJ0M_2822_MONOMER
   KEGG R08218

18. L-Valine:tRNAVal ligase (AMP-forming) (MNXR50045_i), EC 6.1.1.9
   H(+) + diphosphate(3-) + AMP + L-valyl-tRNA(Val) <-> L-valine zwitterion + ATP + tRNA(Val)  (intracellular)
   Genes: Avin_11620 or MetaCyc_GJ0M_1159_MONOMER
   KEGG R03665

19. L-Alanine:tRNA(Ala) ligase (AMP-forming) (MNXR39686_i), EC 6.1.1.7
   H(+) + diphosphate(3-) + AMP + Ala-tRNA(Ala) <-> ATP + L-alanine zwitterion + tRNA(Ala)  (intracellular)
   Genes: Avin_34460 or MetaCyc_GJ0M_3451_MONOMER
   KEGG R03038

20. L-Lysine:tRNALys ligase (AMP-forming) (MNXR55679_i), EC 6.1.1.6
   H(+) + ATP + L-lysinium(1+) + MNXM95609 <-> diphosphate(3-) + AMP + L-lysyl-tRNA(Lys)  (intracellular)
   Genes: Avin_39390 or MetaCyc_GJ0M_3945_MONOMER
   KEGG R03658

21. L-Leucine:tRNA(Leu) ligase (AMP-forming) (MNXR48611_i), EC 6.1.1.4
   H(+) + diphosphate(3-) + AMP + Leu-tRNA(Leu) <-> L-leucine zwitterion + ATP + tRNA(Leu)  (intracellular)
   Genes: Avin_09000 or MetaCyc_GJ0M_901_MONOMER
   KEGG R03657

22. L-Threonine:tRNA(Thr) ligase (AMP-forming) (MNXR48616_i), EC 6.1.1.3
   H(+) + diphosphate(3-) + AMP + L-threonyl-tRNA(Thr) <-> L-threonine zwitterion + ATP + tRNA(Thr)  (intracellular)
   Genes: Avin_20420 or MetaCyc_GJ0M_2049_MONOMER
   KEGG R03663

23. L-Tryptophan -tRNA(Trp) ligase (AMP-forming) (MNXR48617_i), EC 6.1.1.2
   H(+) + diphosphate(3-) + AMP + L-tryptophyl-tRNA(Trp) <-> ATP + tRNA(Trp) + L-tryptophan zwitterion  (intracellular)
   Genes: Avin_13010 or MetaCyc_GJ0M_1300_MONOMER
   KEGG R03664

24. L-Tyrosine:tRNA(Tyr) ligase (AMP-forming) (MNXR39679_i), EC 6.1.1.1
   H(+) + diphosphate(3-) + AMP + L-tyrosyl-tRNA(Tyr) <-> ATP + L-tyrosine zwitterion + tRNA(Tyr)  (intracellular)
   Genes: Avin_45990 or MetaCyc_GJ0M_4600_MONOMER
   KEGG R02918

25. L-proline:tRNA(Pro) ligase (AMP-forming) (MNXR39691_i), EC 6.1.1.15
   H(+) + diphosphate(3-) + AMP + L-prolyl-tRNA(Pro) <-> L-proline + ATP + tRNA(Pro)  (intracellular)
   Genes: Avin_36750 or MetaCyc_GJ0M_3684_MONOMER
   KEGG R03661

26. selenophosphate:L-seryl-tRNASec selenium transferase (MNXR55909_i), EC 2.9.1.1
   H(+) + phosphate + L-selenocysteinyl-tRNA(Sec) <-> selenophosphate + L-seryl-tRNA(Sec)  (intracellular)
   KEGG R08219